Quek2008 - Genome-scale metabolic network of Mus musculus (ankueken/concordant_complexes): Biosynthesis of unsaturated fatty acids
Organism: an organism or community that the file does not name
16 reactions.
The model file names no subsystems; reactions are grouped by the subsystem or pathway that their identifiers have in BiGG, VMH, KEGG or MetaCyc, so a group may be only a fragment of its pathway.

1. Linoleoyl-CoA, hydrogen-donor:oxygen oxidoreductase (R03814)
   Oxygen + Reduced acceptor + Linoleoyl-CoA -> 2 H2O + Acceptor + gamma-Linolenoyl-CoA  (cytosol)

2. rxn07572 (R07758_mt)
   Malonyl-CoA_mt [mitochondria] + Palmitoyl-CoA_mt [mitochondria] -> CoA_mt [mitochondria] + CO2_mt [cytosol] + 3-Oxostearoyl-CoA_mt [mitochondria]

3. rxn07572 (R07758)
   Malonyl-CoA + Palmitoyl-CoA -> CO2 + 3-Oxostearoyl-CoA  (cytosol)

4. rxn07573 (R07759)
   NADPH + H+ + 3-Oxostearoyl-CoA -> 3-Hydroxyoctadecanoyl-CoA  (cytosol)

5. enoyl-coa hydratase (c18:0) (R07760)
   3-Hydroxyoctadecanoyl-CoA -> H2O + (2E)-Octadecenoyl-CoA  (cytosol)

6. rxn07575 (R07761)
   NADPH + H+ + (2E)-Octadecenoyl-CoA -> Stearoyl-CoA  (cytosol)

7. steroyl-CoA,hydrogen-donor:oxygen oxidoreductase (R02222)
   Oxygen + 2 H+ + Stearoyl-CoA + 2 Ferrocytochrome b5 -> H2O + Oleoyl-CoA + 2 Ferricytochrome b5  (cytosol)

8. rxn07723 (R07933)
   Oxygen + Reduced acceptor + (9Z,12Z,15Z)-Octadecatrienoyl-CoA -> 2 H2O + Acceptor + (6Z,9Z,12Z,15Z)-Octadecatetraenoyl-CoA  (cytosol)

9. rxn07724 (R07934)
   (6Z,9Z,12Z,15Z,18Z,21Z)-Tetracosahexaenoyl-CoA -> FADH2 + (2E,6Z,9Z,12Z,15Z,18Z,21Z)-Tetracosahepta-2,6,9,12,15,18,21-enoyl-CoA  (cytosol)

10. rxn07725 (R07935_mt)
   (6Z,9Z,12Z,15Z,18Z,21Z)-3-Hydroxytetracosahexa-6,9,12,15,18,21-enoyl-CoA_mt [mitochondria] -> H2O_mt [cytosol] + (2E,6Z,9Z,12Z,15Z,18Z,21Z)-Tetracosahepta-2,6,9,12,15,18,21-enoyl-CoA_mt [mitochondria]

11. rxn07726 (R07936_mt)
   NAD+_mt [mitochondria] + (6Z,9Z,12Z,15Z,18Z,21Z)-3-Hydroxytetracosahexa-6,9,12,15,18,21-enoyl-CoA_mt [mitochondria] -> NADH_mt [cytosol] + H+_mt [cytosol] + (6Z,9Z,12Z,15Z,18Z,21Z)-3-Oxotetracosahexa-6,9,12,15,18,21-enoyl-CoA_mt [mitochondria]

12. rxn07727 (R07937)
   Acetyl-CoA + (4Z,7Z,10Z,13Z,16Z,19Z)-Docosahexaenoyl-CoA -> (6Z,9Z,12Z,15Z,18Z,21Z)-3-Oxotetracosahexa-6,9,12,15,18,21-enoyl-CoA  (cytosol)

13. rxn07740 (R07950)
   (6Z,9Z,12Z,15Z,18Z)-Tetracosapentaenoyl-CoA -> FADH2 + (2E,6Z,9Z,12Z,15Z,18Z)-Tetracosahexa-2,6,9,12,15,18-enoyl-CoA  (cytosol)

14. rxn07741 (R07951_mt)
   (6Z,9Z,12Z,15Z,18Z)-3-Hydroxytetracosapenta-6,9,12,15,18-enoyl-CoA_mt [mitochondria] -> H2O_mt [cytosol] + (2E,6Z,9Z,12Z,15Z,18Z)-Tetracosahexa-2,6,9,12,15,18-enoyl-CoA_mt [mitochondria]

15. rxn07742 (R07952_mt)
   NAD+_mt [mitochondria] + (6Z,9Z,12Z,15Z,18Z)-3-Hydroxytetracosapenta-6,9,12,15,18-enoyl-CoA_mt [mitochondria] -> NADH_mt [cytosol] + H+_mt [cytosol] + (6Z,9Z,12Z,15Z,18Z)-3-Oxotetracosapenta-6,9,12,15,18-enoyl-CoA_mt [mitochondria]

16. rxn07743 (R07953)
   Acetyl-CoA + (4Z,7Z,10Z,13Z,16Z)-Docosapentaenoyl-CoA -> (6Z,9Z,12Z,15Z,18Z)-3-Oxotetracosapenta-6,9,12,15,18-enoyl-CoA  (cytosol)